428_or_mb1_mdr_rdr_dp_mb2_lib_bz_fix (JorgeAEP/JorgeEspejel_MasterThesis): Amino acids and related molecules
Organism: an organism or community that the file does not name
8 reactions and 4 genes.
The model file names no subsystems; reactions are grouped by the subsystem or pathway that their identifiers have in BiGG, VMH, KEGG or MetaCyc, so a group may be only a fragment of its pathway.

1. Gamma glutamyltransferase, EC 3.4.19.13
   Reduced glutathione + H2O <-> Cys Gly + L-Glutamate  (extracellular space)
   Genes: IHNGAE_00287

2. 3 hydroxyisobutyrate dehydrogenase
   3-Hydroxy-2-methylpropanoate + NAD+ -> 2-Methyl-3-oxopropanoate + H+ + NADH  (cytosol)
   Genes: IHNGAE_00947 or IHNGAE_01809

3. L methionine R oxide reductase  trdrd
   L methionine R oxide + Reduced thioredoxin -> H2O + L-Methionine + Oxidized thioredoxin  (cytosol)

4. L methionine S oxide reductase  H2O2
   Hydrogen peroxide + L-Methionine -> H2O + L Methionine S oxide  (cytosol)
   Genes: IHNGAE_02996

5. L methionine S oxide reductase  trdrd, EC 1.8.4.13, 1.8.4.14
   L Methionine S oxide + Reduced thioredoxin -> H2O + L-Methionine + Oxidized thioredoxin  (cytosol)
   Genes: IHNGAE_02996

6. 5 deoxyribos 5 ylhomocysteinase, EC 4.4.1.21
   H2O + S-Ribosyl-L-homocysteine -> L-Homocysteine + D-Ribose  (cytosol)

7. Sulfinoalanine decarboxylase, EC 4.1.1.15, 4.1.1.29
   L-Cysteate + H+ -> CO2 + Taurine  (cytosol)

8. O succinylhomoserine lyase  methanethiol, EC 4.2.99.9
   Methanethiol + O-Succinyl-L-homoserine -> H+ + L-Methionine + Succinate  (cytosol)